Transport, extracellular in Bacillus cereus IS075 (part 2 of 2)
Subsystem of AGORA2 Bacillus cereus IS075, a genome-scale metabolic model of Bacillus cereus IS075, version 2.01. It holds 204 reactions and 251 genes.

reaction | equation | compartment | EC | gene rule | PMID
Glycyl-L-glutamate transport via ABC system | ATP [cytosol] + Glycyl-L-glutamate [extracellular space] + Water [cytosol] => ADP [cytosol] + Glycyl-L-glutamate [cytosol] + proton [cytosol] + hydrogenphosphate [cytosol] | several | - | (IAU_RS26750 or IAU_RS26950 or IAU_RS10170) or (IAU_RS10180 or IAU_RS26960 or IAU_RS26760 or IAU_RS10575 or IAU_RS04530 or IAU_RS05090 or IAU_RS12000) or (IAU_RS26755 or IAU_RS26285 or IAU_RS10175 or IAU_RS26955) or (IAU_RS06320 or IAU_RS02430 or IAU_RS20845 or IAU_RS26775 or IAU_RS11735 or IAU_RS20840 or IAU_RS26945 or IAU_RS28385 or IAU_RS26930 or IAU_RS26770 or IAU_RS02600 or IAU_RS20850 or IAU_RS07090 or IAU_RS26925 or IAU_RS26265 or IAU_RS10160 or IAU_RS10190) | -
Transport of Glycylleucine by the Apical Pept1 Amino Acid Transporters | Glycylleucine [extracellular space] + proton [extracellular space] => Glycylleucine [cytosol] + proton [cytosol] | several | - | (IAU_RS26950 or IAU_RS26750 or IAU_RS10170) or (IAU_RS10180 or IAU_RS26960 or IAU_RS10575 or IAU_RS26760 or IAU_RS04530 or IAU_RS05090 or IAU_RS12000) or (IAU_RS26285 or IAU_RS26755 or IAU_RS10175 or IAU_RS26955) or (IAU_RS07090 or IAU_RS26925 or IAU_RS26265 or IAU_RS10160 or IAU_RS10190 or IAU_RS02600 or IAU_RS20850 or IAU_RS20840 or IAU_RS26945 or IAU_RS28385 or IAU_RS26930 or IAU_RS26770 or IAU_RS06320 or IAU_RS02430 or IAU_RS26775 or IAU_RS20845 or IAU_RS11735) | -
Glycyl-L-methionine transport via ABC system | ATP [cytosol] + Glycyl-L-methionine [extracellular space] + Water [cytosol] => ADP [cytosol] + Glycyl-L-methionine [cytosol] + proton [cytosol] + hydrogenphosphate [cytosol] | several | - | (IAU_RS26750 or IAU_RS26950 or IAU_RS10170) or (IAU_RS26760 or IAU_RS10575 or IAU_RS26960 or IAU_RS10180 or IAU_RS12000 or IAU_RS04530 or IAU_RS05090) or (IAU_RS26285 or IAU_RS26755 or IAU_RS10175 or IAU_RS26955) or (IAU_RS26945 or IAU_RS20840 or IAU_RS26770 or IAU_RS26930 or IAU_RS28385 or IAU_RS02430 or IAU_RS06320 or IAU_RS11735 or IAU_RS26775 or IAU_RS20845 or IAU_RS26265 or IAU_RS26925 or IAU_RS07090 or IAU_RS10190 or IAU_RS10160 or IAU_RS02600 or IAU_RS20850) | -
Glycyl-L-phenylalanine transport via ABC system | ATP [cytosol] + Glycylphenylalanine [extracellular space] + Water [cytosol] => ADP [cytosol] + Glycylphenylalanine [cytosol] + proton [cytosol] + hydrogenphosphate [cytosol] | several | - | (IAU_RS10170 or IAU_RS26950 or IAU_RS26750) or (IAU_RS10180 or IAU_RS26960 or IAU_RS26760 or IAU_RS10575 or IAU_RS04530 or IAU_RS05090 or IAU_RS12000) or (IAU_RS26285 or IAU_RS26755 or IAU_RS10175 or IAU_RS26955) or (IAU_RS07090 or IAU_RS26925 or IAU_RS26265 or IAU_RS10160 or IAU_RS10190 or IAU_RS02600 or IAU_RS20850 or IAU_RS26945 or IAU_RS20840 or IAU_RS26930 or IAU_RS28385 or IAU_RS26770 or IAU_RS06320 or IAU_RS02430 or IAU_RS26775 or IAU_RS20845 or IAU_RS11735) | -
Glycyl-L-proline transport via ABC system | ATP [cytosol] + Glycylproline [extracellular space] + Water [cytosol] => ADP [cytosol] + Glycylproline [cytosol] + proton [cytosol] + hydrogenphosphate [cytosol] | several | - | (IAU_RS10170 or IAU_RS26950 or IAU_RS26750) or (IAU_RS26760 or IAU_RS10575 or IAU_RS26960 or IAU_RS10180 or IAU_RS12000 or IAU_RS04530 or IAU_RS05090) or (IAU_RS26955 or IAU_RS10175 or IAU_RS26285 or IAU_RS26755) or (IAU_RS26770 or IAU_RS28385 or IAU_RS26930 or IAU_RS20840 or IAU_RS26945 or IAU_RS11735 or IAU_RS20845 or IAU_RS26775 or IAU_RS06320 or IAU_RS02430 or IAU_RS10190 or IAU_RS10160 or IAU_RS26265 or IAU_RS26925 or IAU_RS07090 or IAU_RS20850 or IAU_RS02600) | -
Glycyl-L-tyrosine transport via ABC system | ATP [cytosol] + Glycyl-L-tyrosine [extracellular space] + Water [cytosol] => ADP [cytosol] + Glycyl-L-tyrosine [cytosol] + proton [cytosol] + hydrogenphosphate [cytosol] | several | - | (IAU_RS26950 or IAU_RS26750 or IAU_RS10170) or (IAU_RS04530 or IAU_RS05090 or IAU_RS12000 or IAU_RS10180 or IAU_RS26960 or IAU_RS26760 or IAU_RS10575) or (IAU_RS26285 or IAU_RS26755 or IAU_RS26955 or IAU_RS10175) or (IAU_RS20840 or IAU_RS26945 or IAU_RS28385 or IAU_RS26930 or IAU_RS26770 or IAU_RS02430 or IAU_RS06320 or IAU_RS20845 or IAU_RS26775 or IAU_RS11735 or IAU_RS07090 or IAU_RS26925 or IAU_RS26265 or IAU_RS10160 or IAU_RS10190 or IAU_RS02600 or IAU_RS20850) | -
Glycine Reversible Transport via Proton Symport | Glycine [extracellular space] + proton [extracellular space] <=> Glycine [cytosol] + proton [cytosol] | several | - | 718220.3.5045_7.peg | -
H2O Transport via Diffusion | Water [extracellular space] <=> Water [cytosol] | several | - | - | -
h2s transport (diffusion) | Hydrogen sulfide [extracellular space] <=> Hydrogen sulfide [cytosol] | several | - | - | -
Heme transport via ABC system | ATP [cytosol] + Water [cytosol] + Protoheme [extracellular space] => ADP [cytosol] + proton [cytosol] + Protoheme [cytosol] + hydrogenphosphate [cytosol] | several | 3.6.3.41 | - | -
hexanesulfonate transport via ABC system | ATP [cytosol] + Water [cytosol] + hexanesulfonate [extracellular space] => ADP [cytosol] + proton [cytosol] + hexanesulfonate [cytosol] + hydrogenphosphate [cytosol] | several | - | IAU_RS02265 and IAU_RS02260 and IAU_RS02270 | -
Mercury (Hg+2) ABC transporter | ATP [cytosol] + Water [cytosol] + Hg2+ [cytosol] => ADP [cytosol] + proton [cytosol] + Hg2+ [extracellular space] + hydrogenphosphate [cytosol] | several | - | IAU_RS21685 or IAU_RS24800 | -
L-histidine reversible transport via proton symport | proton [extracellular space] + L-histidine [extracellular space] <=> proton [cytosol] + L-histidine [cytosol] | several | - | - | -
Hypoxanthine transport irreversible | Hypoxanthine [extracellular space] => Hypoxanthine [cytosol] | several | - | IAU_RS12270 or IAU_RS26450 | -
L-isoleucine transport via ABC system | ATP [cytosol] + Water [cytosol] + L-isoleucine [extracellular space] => ADP [cytosol] + proton [cytosol] + L-isoleucine [cytosol] + hydrogenphosphate [cytosol] | several | - | 718220.3.4345_26.peg or 718220.3.4346_23.peg or 718220.3.4347_24.peg or 718220.3.4348_25.peg or 718220.3.4349_22.peg | -
L-isoleucine reversible transport via proton symport | proton [extracellular space] + L-isoleucine [extracellular space] <=> proton [cytosol] + L-isoleucine [cytosol] | several | - | IAU_RS08900 or IAU_RS06215 or IAU_RS11995 or IAU_RS26430 or IAU_RS06945 or IAU_RS15085 | -
Transport of L-Isoleucine  via Sodium Symport | L-isoleucine [extracellular space] + Sodium [extracellular space] => L-isoleucine [cytosol] + Sodium [cytosol] | several | - | 718220.3.2089_27.peg or 718220.3.3171_27.peg or 718220.3.4215_27.peg or 718220.3.4364_27.peg or 718220.3.5047_28.peg or 718220.3.5048_27.peg or 718220.3.5244_27.peg | -
Inosine Transport in via Proton Symport, Reversible | proton [extracellular space] + Inosine [extracellular space] <=> proton [cytosol] + Inosine [cytosol] | several | - | IAU_RS18210 | -
isethionate transport via ABC system | ATP [cytosol] + Water [cytosol] + Isethionic acid [extracellular space] => ADP [cytosol] + proton [cytosol] + Isethionic acid [cytosol] + hydrogenphosphate [cytosol] | several | - | IAU_RS02270 and IAU_RS02265 and IAU_RS02260 | -
Isoniazid permease | Isoniazid [extracellular space] <=> Isoniazid [cytosol] | several | - | - | -
L-cysteate transport via ABC system | L-cysteate(1-) [extracellular space] + ATP [cytosol] + Water [cytosol] => L-cysteate(1-) [cytosol] + ADP [cytosol] + proton [cytosol] + hydrogenphosphate [cytosol] | several | - | IAU_RS02270 and IAU_RS02260 and IAU_RS02265 | -
L-leucine transport via ABC system | ATP [cytosol] + Water [cytosol] + L-leucine [extracellular space] => ADP [cytosol] + proton [cytosol] + L-leucine [cytosol] + hydrogenphosphate [cytosol] | several | - | 718220.3.4345_26.peg or 718220.3.4346_23.peg or 718220.3.4347_24.peg or 718220.3.4348_25.peg or 718220.3.4349_22.peg | -
L-leucine reversible transport via proton symport | proton [extracellular space] + L-leucine [extracellular space] <=> proton [cytosol] + L-leucine [cytosol] | several | - | IAU_RS26430 or IAU_RS06945 or IAU_RS15085 or IAU_RS08900 or IAU_RS06215 or IAU_RS11995 | -
Transport of L-Leucine via Sodium Symport | L-leucine [extracellular space] + Sodium [extracellular space] => L-leucine [cytosol] + Sodium [cytosol] | several | - | 718220.3.2089_27.peg or 718220.3.3171_27.peg or 718220.3.4215_27.peg or 718220.3.4364_27.peg or 718220.3.5047_28.peg or 718220.3.5048_27.peg or 718220.3.5244_27.peg | -
L-lysine transport out via proton antiport (cytoplasm to extracellular) | proton [extracellular space] + L-lysine [cytosol] => proton [cytosol] + L-lysine [extracellular space] | several | - | IAU_RS24185 or IAU_RS23550 or IAU_RS08130 or IAU_RS04305 or IAU_RS06605 | -
L-Lactate Reversible Transport via Proton Symport | proton [extracellular space] + L-lactate [extracellular space] <=> proton [cytosol] + L-lactate [cytosol] | several | - | IAU_RS09875 or IAU_RS26040 or WP_001099329.1 or WP_000109105.1 or IAU_RS18245 | -
maltohexaose transport via ABC system | ATP [cytosol] + Water [cytosol] + Maltohexaose [extracellular space] => ADP [cytosol] + proton [cytosol] + Maltohexaose [cytosol] + hydrogenphosphate [cytosol] | several | - | IAU_RS27565 or IAU_RS27560 or IAU_RS27585 or IAU_RS27570 | -
Maltotriose transport via ABC system | ATP [cytosol] + Water [cytosol] + maltotriose [extracellular space] => ADP [cytosol] + proton [cytosol] + maltotriose [cytosol] + hydrogenphosphate [cytosol] | several | 3.6.3 | IAU_RS27570 and IAU_RS27560 and IAU_RS27585 and IAU_RS27565 | -
maltose transport via ABC system | ATP [cytosol] + Water [cytosol] + Maltose [extracellular space] => ADP [cytosol] + proton [cytosol] + Maltose [cytosol] + hydrogenphosphate [cytosol] | several | 3.6.3.19 | IAU_RS27585 or IAU_RS06540 or (IAU_RS27570 and IAU_RS27565 and IAU_RS27560) | -
maltose transport via PEP:Pyr PTS | Maltose [extracellular space] + Phosphoenolpyruvate [cytosol] => Maltose 6-phosphate [cytosol] + Pyruvate [cytosol] | several | - | IAU_RS25060 and IAU_RS25060 and unknown gene and IAU_RS12635 | -
Malate transport via proton symport (2 H) | 2 proton [extracellular space] + L-malate [extracellular space] => 2 proton [cytosol] + L-malate [cytosol] | several | - | IAU_RS20855 | -
D-mannose transport via PEP:Pyr PTS | D-Mannose [extracellular space] + Phosphoenolpyruvate [cytosol] => D-Mannose 6-phosphate [cytosol] + Pyruvate [cytosol] | several | - | IAU_RS12635 and unknown genes | -
Methanol Diffusion | methanol [extracellular space] <=> methanol [cytosol] | several | - | - | -
L-methionyl-L-alanine transport via ABC system | ATP [cytosol] + Water [cytosol] + L-methionyl-L-alanine [extracellular space] => ADP [cytosol] + proton [cytosol] + L-methionyl-L-alanine [cytosol] + hydrogenphosphate [cytosol] | several | - | (IAU_RS10170 or IAU_RS26750 or IAU_RS26950) or (IAU_RS12000 or IAU_RS04530 or IAU_RS05090 or IAU_RS10575 or IAU_RS26760 or IAU_RS10180 or IAU_RS26960) or (IAU_RS26285 or IAU_RS26755 or IAU_RS26955 or IAU_RS10175) or (IAU_RS10190 or IAU_RS10160 or IAU_RS26925 or IAU_RS26265 or IAU_RS07090 or IAU_RS20850 or IAU_RS02600 or IAU_RS26770 or IAU_RS26930 or IAU_RS28385 or IAU_RS26945 or IAU_RS20840 or IAU_RS11735 or IAU_RS26775 or IAU_RS20845 or IAU_RS06320 or IAU_RS02430) | -
D-methionine transport via ABC system | ATP [cytosol] + Water [cytosol] + D-Methionine [extracellular space] => ADP [cytosol] + proton [cytosol] + D-Methionine [cytosol] + hydrogenphosphate [cytosol] | several | - | (IAU_RS27010 or WP_000721591.1 or IAU_RS19540 or IAU_RS19535 or WP_000722400.1 or IAU_RS25480 or WP_000735091.1) and unknown gene and (IAU_RS27020 or IAU_RS19530 or IAU_RS25485) | -
L-methionine S-oxide transport via ABC system | ATP [cytosol] + Water [cytosol] + L-Methionine Sulfoxide [extracellular space] => ADP [cytosol] + proton [cytosol] + L-Methionine Sulfoxide [cytosol] + hydrogenphosphate [cytosol] | several | - | (IAU_RS27010 or WP_000721591.1 or IAU_RS19540 or IAU_RS19535 or WP_000735091.1 or IAU_RS25480 or WP_000722400.1) and (IAU_RS27020 or IAU_RS25485 or IAU_RS19530) and unknown gene | -
L-methionine R-oxide transport via ABC system | ATP [cytosol] + Water [cytosol] + L-methionine-R-sulfoxide [extracellular space] => ADP [cytosol] + proton [cytosol] + L-methionine-R-sulfoxide [cytosol] + hydrogenphosphate [cytosol] | several | - | unknown gene and (IAU_RS25485 or IAU_RS27020 or IAU_RS19530) and (IAU_RS25480 or WP_000722400.1 or WP_000735091.1 or IAU_RS19535 or WP_000721591.1 or IAU_RS19540 or IAU_RS27010) | -
L-methionine transport via ABC system | ATP [cytosol] + Water [cytosol] + L-methionine [extracellular space] => ADP [cytosol] + proton [cytosol] + L-methionine [cytosol] + hydrogenphosphate [cytosol] | several | - | 718220.3.3606_25.peg or 718220.3.3607_25.peg or 718220.3.3608_24.peg or 718220.3.493_26.peg or 718220.3.494_27.peg or 718220.3.495_28.peg or 718220.3.4993_25.peg or 718220.3.4995_23.peg or 718220.3.5402_25.peg or 718220.3.5403_23.peg or 718220.3.5404_24.peg | -
L-methionine reversible transport via proton symport | proton [extracellular space] + L-methionine [extracellular space] <=> proton [cytosol] + L-methionine [cytosol] | several | - | 718220.3.2096.peg | -
Menaquinone Secretion/ Uptake (Menaquinone 8) | Menaquinone 8 [cytosol] <=> Menaquinone 8 [extracellular space] | several | - | - | -
mannitol transport via PEP:Pyr PTS | D-Mannitol [extracellular space] + Phosphoenolpyruvate [cytosol] => D-Mannitol 1-phosphate [cytosol] + Pyruvate [cytosol] | several | - | unknown genes and IAU_RS12635 | -
manganese transport in via proton symport | proton [extracellular space] + Mn2+ [extracellular space] => proton [cytosol] + Mn2+ [cytosol] | several | - | IAU_RS07065 | -
molybdate transport via ABC system | ATP [cytosol] + Water [cytosol] + Molybdate [extracellular space] => ADP [cytosol] + proton [cytosol] + Molybdate [cytosol] + hydrogenphosphate [cytosol] | several | 3.6.3.29 | IAU_RS26885 | -
MOPS transport via ABC system | ATP [cytosol] + Water [cytosol] + 3-(n-Morpholino)Propanesulfonic Acid [extracellular space] => ADP [cytosol] + proton [cytosol] + 3-(n-Morpholino)Propanesulfonic Acid [cytosol] + hydrogenphosphate [cytosol] | several | - | IAU_RS02270 and IAU_RS02265 and IAU_RS02260 | -
Menaquinone 7 secretion | Menaquinone 7 [cytosol] => Menaquinone 7 [extracellular space] | several | - | - | -
methanesulfonate transport via ABC system (periplasm) | ATP [cytosol] + Water [cytosol] + methanesulfonate [extracellular space] => ADP [cytosol] + proton [cytosol] + methanesulfonate [cytosol] + hydrogenphosphate [cytosol] | several | - | IAU_RS02260 and IAU_RS02265 and IAU_RS02270 | -
Uptake of Nicotinic Acid | Nicotinate [extracellular space] => Nicotinate [cytosol] | several | - | 718220.3.4072.peg | -
Sodium Proton Antiporter (H:Na Is 1:1) | proton [extracellular space] + Sodium [cytosol] <=> proton [cytosol] + Sodium [extracellular space] | several | - | IAU_RS15045 or (IAU_RS11915 or IAU_RS19200) or (IAU_RS16080 or IAU_RS26475) or ((IAU_RS16080 or IAU_RS26475) and (WP_000711544.1 or WP_000843974.1 or WP_000253715.1 or IAU_RS25245)) | -
Transport of Ammonium ion | Ammonium [extracellular space] <=> Ammonium [cytosol] | several | 3.2.1.18 | - | -
NMN permease | NMN [extracellular space] => NMN [cytosol] | several | - | 718220.3.5382_8.peg | -
nitrate transport in via proton symport | proton [extracellular space] + Nitrate [extracellular space] => proton [cytosol] + Nitrate [cytosol] | several | - | IAU_RS05610 | -
nitrate transport in via nitrite antiport | Nitrite [cytosol] + Nitrate [extracellular space] => Nitrite [extracellular space] + Nitrate [cytosol] | several | - | 718220.3.58_9.peg | -
O2 transport in via diffusion | O2 [extracellular space] => O2 [cytosol] | several | - | - | -
Orotate Transporter | proton [extracellular space] + Orotate [extracellular space] => proton [cytosol] + Orotate [cytosol] | several | - | - | -
Oxalate secretion by diffusion | oxalate(2-) [cytosol] => oxalate(2-) [extracellular space] | several | - | - | -
Lead (Pb+2) ABC transporter | ATP [cytosol] + Water [cytosol] + Lead [cytosol] => ADP [cytosol] + proton [cytosol] + Lead [extracellular space] + hydrogenphosphate [cytosol] | several | - | IAU_RS24800 or IAU_RS21685 | -
pimelate transport via diffusion, reversible | Pimelate [extracellular space] <=> Pimelate [cytosol] | several | - | - | -
phosphate transport via ABC system | ATP [cytosol] + Water [cytosol] + hydrogenphosphate [extracellular space] => ADP [cytosol] + proton [cytosol] + 2 hydrogenphosphate [cytosol] | several | 3.6.3.27 | IAU_RS13750 and (IAU_RS13765 or IAU_RS26565) and (IAU_RS13755 or IAU_RS26575) and (IAU_RS13760 or IAU_RS26570) | -
PIt6b irreversible | proton [extracellular space] + hydrogenphosphate [extracellular space] => proton [cytosol] + hydrogenphosphate [cytosol] | several | - | IAU_RS08840 | -
PIt7ir | 3 Sodium [extracellular space] + hydrogenphosphate [extracellular space] => 3 Sodium [cytosol] + hydrogenphosphate [cytosol] | several | - | IAU_RS12080 | -
Pantothenate sodium symporter | Sodium [extracellular space] + (R)-Pantothenate [extracellular space] => Sodium [cytosol] + (R)-Pantothenate [cytosol] | several | - | 718220.3.1342_1.peg or 718220.3.2294_1.peg | -
Diphosphate export via proton symport | proton [cytosol] + Diphosphate [cytosol] => proton [extracellular space] + Diphosphate [extracellular space] | several | - | IAU_RS08840 | -
Transport of Proline via Pat4 | L-proline [extracellular space] <=> L-proline [cytosol] | several | - | IAU_RS01850 | -
L proline transport in via proton symport | proton [extracellular space] + L-proline [extracellular space] => proton [cytosol] + L-proline [cytosol] | several | - | IAU_RS01850 | -
Na+/Proline-L Symporter | Sodium [extracellular space] + L-proline [extracellular space] => Sodium [cytosol] + L-proline [cytosol] | several | - | IAU_RS09925 | -
Putrescine-ABC transport | ATP [cytosol] + Water [cytosol] + Putrescine [extracellular space] => ADP [cytosol] + proton [cytosol] + hydrogenphosphate [cytosol] + Putrescine [cytosol] | several | 3.6.3.31 | IAU_RS09685 and IAU_RS09690 and unknown genes and IAU_RS09675 and IAU_RS09680 | -
riboflavin transport in via proton symport reversible | proton [extracellular space] + Riboflavin [extracellular space] <=> proton [cytosol] + Riboflavin [cytosol] | several | - | IAU_RS08700 | -
salicin transport via PEP:Pyr PTS | Phosphoenolpyruvate [cytosol] + Salicin [extracellular space] => Pyruvate [cytosol] + Salicin 6-phosphate [cytosol] | several | - | unknown gene and IAU_RS12635 and unknown genes | -
D sorbitol transport via PEPPyr PTS | Phosphoenolpyruvate [cytosol] + D-glucitol [extracellular space] => Pyruvate [cytosol] + D-Sorbitol 6-phosphate [cytosol] | several | - | unknown genes and IAU_RS12635 | -
sulfate transport in via proton symport | proton [extracellular space] + sulfate [extracellular space] <=> proton [cytosol] + sulfate [cytosol] | several | - | IAU_RS11575 or IAU_RS23295 or IAU_RS26250 | -
spermidine transport via ABC system | ATP [cytosol] + Water [cytosol] + Spermidine [extracellular space] => ADP [cytosol] + proton [cytosol] + hydrogenphosphate [cytosol] + Spermidine [cytosol] | several | 3.6.3.31 | IAU_RS09685 and IAU_RS09690 and unknown genes and IAU_RS09680 and IAU_RS09675 | -
sucrose transport via PEP:Pyr PTS | Phosphoenolpyruvate [cytosol] + Sucrose [extracellular space] => Pyruvate [cytosol] + Sucrose 6-phosphate [cytosol] | several | 2.7.1.69 | unknown gene and IAU_RS12240 and IAU_RS12240 and IAU_RS12635 | -
sulfoacetate transport via ABC system | ATP [cytosol] + Water [cytosol] + sulfoacetate [extracellular space] => ADP [cytosol] + proton [cytosol] + hydrogenphosphate [cytosol] + sulfoacetate [cytosol] | several | - | IAU_RS02270 and IAU_RS02265 and IAU_RS02260 | -
taurine transport via ABC system | ATP [cytosol] + Water [cytosol] + Taurine [extracellular space] => ADP [cytosol] + proton [cytosol] + hydrogenphosphate [cytosol] + Taurine [cytosol] | several | 3.6.3.36 | IAU_RS02265 and IAU_RS02260 and IAU_RS02270 | -
Thymidine Transport in via Proton Symport Reversible | proton [extracellular space] + Thymidine [extracellular space] <=> proton [cytosol] + Thymidine [cytosol] | several | - | IAU_RS18210 | -
thiamine transport via ABC system | ATP [cytosol] + Water [cytosol] + Thiamin [extracellular space] => ADP [cytosol] + proton [cytosol] + hydrogenphosphate [cytosol] + Thiamin [cytosol] | several | - | 718220.3.3418_25.peg or 718220.3.3419_24.peg or 718220.3.4890_25.peg or 718220.3.4891_23.peg or 718220.3.4892_24.peg or 718220.3.5326_23.peg or 718220.3.5327_24.peg or 718220.3.5328_25.peg | -
L-threonine reversible transport via proton symport | proton [extracellular space] + L-threonine [extracellular space] <=> proton [cytosol] + L-threonine [cytosol] | several | - | - | -
trehalose transport via PEP:Pyr PTS | Phosphoenolpyruvate [cytosol] + Trehalose [extracellular space] => Pyruvate [cytosol] + alpha,alpha-Trehalose 6-phosphate [cytosol] | several | 2.7.1.69 | unknown gene and IAU_RS26145 and IAU_RS26145 and IAU_RS12635 | -
uracil transport in via proton symport | proton [extracellular space] + uracil [extracellular space] => proton [cytosol] + uracil [cytosol] | several | - | IAU_RS22470 | -
Uridine Transport in via Proton Symport Reversible | proton [extracellular space] + Uridine [extracellular space] <=> proton [cytosol] + Uridine [cytosol] | several | - | IAU_RS18210 | -
L-valine transport via ABC system | ATP [cytosol] + Water [cytosol] + L-valine [extracellular space] => ADP [cytosol] + proton [cytosol] + hydrogenphosphate [cytosol] + L-valine [cytosol] | several | - | 718220.3.4345_26.peg or 718220.3.4346_23.peg or 718220.3.4347_24.peg or 718220.3.4348_25.peg or 718220.3.4349_22.peg | -
L-valine reversible transport via proton symport | proton [extracellular space] + L-valine [extracellular space] <=> proton [cytosol] + L-valine [cytosol] | several | - | IAU_RS06215 or IAU_RS11995 or IAU_RS08900 or IAU_RS15085 or IAU_RS06945 or IAU_RS26430 | -
L-Valine Transport in via Sodium Symport | Sodium [extracellular space] + L-valine [extracellular space] => Sodium [cytosol] + L-valine [cytosol] | several | - | 718220.3.2089_27.peg or 718220.3.3171_27.peg or 718220.3.4215_27.peg or 718220.3.4364_27.peg or 718220.3.5047_28.peg or 718220.3.5048_27.peg or 718220.3.5244_27.peg | -
xanthine transport in via proton symport | proton [extracellular space] + Xanthine [extracellular space] => proton [cytosol] + Xanthine [cytosol] | several | - | 718220.3.1958.peg or 718220.3.4047.peg | -
Major Facilitator (Mfs) Tcdb:2.A.18.6.3 | L-glutamate [extracellular space] + Sodium [extracellular space] => L-glutamate [cytosol] + Sodium [cytosol] | several | - | IAU_RS09170 or IAU_RS18315 | -
Major Facilitator(MFS) TCDB:2.A.1.14.6 | Chloride [extracellular space] <=> Chloride [cytosol] | several | - | WP_000182462.1 or IAU_RS17340 | -
Major Facilitator (Mfs) Tcdb:2.A.18.8.1 | proton [extracellular space] + L-serine [extracellular space] => proton [cytosol] + L-serine [cytosol] | several | - | IAU_RS26445 or IAU_RS00050 | -
Major Facilitator (Mfs) Tcdb:2.A.1.44.1 | L-serine [extracellular space] <=> L-serine [cytosol] | several | - | 718220.3.1202_11.peg | -
7-Aminoclonazepam transport, reversible, hypothetical reaction | 7-Aminoclonazepam [extracellular space] <=> 7-Aminoclonazepam [cytosol] | several | - | - | -
7-Amino Nitrozepam transport, reversible, hypothetical reaction | 7-Amino Nitrozepam [extracellular space] <=> 7-Amino Nitrozepam [cytosol] | several | - | - | -
Chloramphenicol transport, reversible, hypothetical reaction | Chloramphenicol [extracellular space] <=> Chloramphenicol [cytosol] | several | - | - | -
Clonazepam transport, reversible, hypothetical reaction | Clonazepam [extracellular space] <=> Clonazepam [cytosol] | several | - | - | -
Nitrosochloramphenicol transport, reversible, hypothetical reaction | Nitrosochloramphenicol [extracellular space] <=> Nitrosochloramphenicol [cytosol] | several | - | - | -
Nitrazepam transport, reversible, hypothetical reaction | Nitrazepam, Benzalin, Neozepam [extracellular space] <=> Nitrazepam, Benzalin, Neozepam [cytosol] | several | - | - | -
Copper transport via ABC system | ATP [cytosol] + Cu2+ [extracellular space] + Water [cytosol] => ADP [cytosol] + Cu2+ [cytosol] + proton [cytosol] + hydrogenphosphate [cytosol] | several | 3.6.3.4 | IAU_RS24800 or IAU_RS21685 | -
Copper export via ATPase | ATP [cytosol] + Cu2+ [cytosol] + Water [cytosol] => ADP [cytosol] + Cu2+ [extracellular space] + proton [cytosol] + hydrogenphosphate [cytosol] | several | 3.6.3, 3.6.3.4 | IAU_RS24800 or IAU_RS21685 | -
magnesium transport via ABC system | ATP [cytosol] + Water [cytosol] + magnesium [extracellular space] => ADP [cytosol] + proton [cytosol] + magnesium [cytosol] + hydrogenphosphate [cytosol] | several | 3.6.3.2 | - | -
magnesium transport in/out via permease (no H+) | magnesium [cytosol] <=> magnesium [extracellular space] | several | - | (WP_000388937.1 or WP_000932396.1 or WP_000964970.1) or (IAU_RS06275 or WP_001998197.1 or IAU_RS01250 or IAU_RS12835) | -
D-ribose transport out via ABC system | ATP [cytosol] + Water [cytosol] + D-ribose [cytosol] => ADP [cytosol] + proton [cytosol] + hydrogenphosphate [cytosol] + D-ribose [extracellular space] | several | - | IAU_RS26330 and IAU_RS26315 and (IAU_RS26325 or IAU_RS01090 or IAU_RS12285) and (IAU_RS01085 or IAU_RS12280 or IAU_RS26320) | -
D-ribose transport via ABC system | ATP [cytosol] + Water [cytosol] + D-ribose [extracellular space] => ADP [cytosol] + proton [cytosol] + hydrogenphosphate [cytosol] + D-ribose [cytosol] | several | 3.6.3.17 | IAU_RS26315 and IAU_RS26330 and (IAU_RS26320 or IAU_RS12280 or IAU_RS01085) and (IAU_RS01090 or IAU_RS26325 or IAU_RS12285) | -
Succinate transport via diffusion | Succinate [cytosol] <=> Succinate [extracellular space] | several | - | - | -
succinate transport via proton symport (2 H) | 2 proton [extracellular space] + Succinate [extracellular space] => 2 proton [cytosol] + Succinate [cytosol] | several | - | IAU_RS20855 | -